One subsystem of AGORA2 Escherichia coli KTE173, a genome-scale metabolic model of Escherichia coli KTE173, version 2.01: 26 reactions and 30 genes.

reaction | equation | compartment | EC | gene rule | PMID
1,4-beta-D-Glucan glucohydrolase | cellobiose + Water -> 2 D-glucose | cytosol | 3.2.1.21 | WP_000871487.1 | -
beta-glucosidase (methyl-alpha-D-glucoside) | Water + alpha-Methyl-D-glucoside <-> D-glucose + methanol | cytosol | 3.2.1.21 | WP_000871487.1 | -
beta-glucosidase | Water + beta-Methylglucoside <-> D-glucose + methanol | cytosol | 3.2.1.21 | WP_000871487.1 | -
Maltose phosphorylase | Maltose + hydrogenphosphate <-> beta D-Glucose 1-phosphate + D-glucose | cytosol | 2.4.1.8 | A133_RS14780 and A133_RS14780 | -
alpha,alpha-Trehalose:orthophosphate beta-D-glucosyltransferase | hydrogenphosphate + Trehalose <-> beta D-Glucose 1-phosphate + D-glucose | cytosol | 2.4.1.64 | A133_RS14780 and A133_RS14780 | -
Sucrose:sucrose 1F-beta-D-fructosyltransferase | 2 Sucrose <-> 1F-beta-D-Fructosylsucrose + D-glucose | cytosol | - | A133_RS16890 or WP_001295933.1 | -
beta-glucoside kinase, cellobiose kinase | ATP + cellobiose -> 6-Phospho-beta-D-glucosyl-(1,4)-D-glucose + ADP + proton | cytosol | - | WP_001116601.1 or A133_RS16135 | -
glycogen synthase (ADPGlc) | ADP alpha-D-glucoside(2-) -> ADP + Glycogen + proton | cytosol | 2.4.1.21 | A133_RS03020 | -
glycogen phosphorylase | Glycogen + hydrogenphosphate -> D-Glucose 1-phosphate | cytosol | - | (A133_RS03080 or WP_000081922.1) or (WP_000993445.1 or A133_RS03025) | -
3 phospho D glyceroyl phosphate alpha D glucose 1 phosphate 6 phosphotransferase | 3-Phospho-D-glyceroyl phosphate + D-Glucose 1-phosphate <-> 3-Phospho-D-glycerate + Alpha-D-Glucose 1,6-bisphosphate | cytosol | - | A133_RS00460 | -
Maltodextrin phosphorylase (maltopentaose) | maltopentaose + hydrogenphosphate <-> D-Glucose 1-phosphate + Maltotetraose | cytosol | 2.4.1.1 | WP_000081922.1 or A133_RS03080 | -
Maltodextrin phosphorylase (maltohexaose) | Maltohexaose + hydrogenphosphate <-> D-Glucose 1-phosphate + maltopentaose | cytosol | 2.4.1.1 | A133_RS03080 or WP_000081922.1 | -
Maltodextrin phosphorylase (maltoheptaose) | maltoheptaose + hydrogenphosphate <-> D-Glucose 1-phosphate + Maltohexaose | cytosol | 2.4.1.1 | WP_000081922.1 or A133_RS03080 | -
Amylomaltase (maltohexaose) | Maltose + Maltohexaose -> D-glucose + maltoheptaose | cytosol | 2.4.1.25 | A133_RS03085 | -
Amylomaltase (maltopentaose) | Maltose + maltopentaose -> D-glucose + Maltohexaose | cytosol | 2.4.1.25 | A133_RS03085 | -
Amylomaltase (maltotetraose) | Maltose + Maltotetraose -> D-glucose + maltopentaose | cytosol | 2.4.1.25 | A133_RS03085 | -
maltose-6-phosphate hydrolase | Water + Maltose 6-phosphate -> D-Glucose 6-phosphate + D-glucose | cytosol | 3.2.1.122 | - | -
alpha,alpha-trehalose-phosphate synthase (UDP-forming) | D-Glucose 6-phosphate + UDPglucose -> proton + alpha,alpha-Trehalose 6-phosphate + UDP | cytosol | 2.4.1.15 | A133_RS12590 | -
trehalose-6-phosphate hydrolase | Water + alpha,alpha-Trehalose 6-phosphate -> D-Glucose 6-phosphate + D-glucose | cytosol | 3.2.1.93 | A133_RS22395 | -
trehalose-phosphatase | Water + alpha,alpha-Trehalose 6-phosphate -> hydrogenphosphate + Trehalose | cytosol | 3.1.3.12 | A133_RS12585 | -
maltose trehalose isomerase | Trehalose <-> Maltose | cytosol | 5.4.99.16 | A133_RS07315 | -
Amylomaltase (maltotriose) | Maltose + maltotriose -> D-glucose + Maltotetraose | cytosol | 2.4.1.25 | A133_RS03085 | -
Alpha-Glucosidase | Water + Maltose -> 2 D-glucose | cytosol | 3.2.1.20 | (WP_000380856.1 or WP_000695431.1) or A133_RS19360 or (WP_000648958.1 or A133_RS17840) | -
maltose O-acetyltransferase | Acetyl-CoA + Maltose <-> Acetyl-maltose + Coenzyme A | cytosol | 2.3.1.79 | WP_000102539.1 or A133_RS19085 | -
Alpha, Alpha-Trehalase | Water + Trehalose -> 2 D-glucose | cytosol | 3.2.1.28 | (A133_RS15510 or WP_000934214.1) or A133_RS02545 or (WP_000945867.1 or A133_RS13925) | -
UDPglucose Pyrophosphohydrolase | Water + UDPglucose -> D-Glucose 1-phosphate + 2 proton + UMP | cytosol | 3.6.1.45, 3.6.1.8, 3.6.1.9 | A133_RS18980 | -

Genes: A133_RS03085, WP_000871487.1, WP_001116601.1, A133_RS16135, A133_RS00460, A133_RS03080, WP_000081922.1, WP_000993445.1, A133_RS03025, A133_RS03020, WP_000380856.1, WP_000695431.1, A133_RS19360, WP_000648958.1, A133_RS17840, WP_000102539.1, A133_RS19085, A133_RS14780, A133_RS07315, A133_RS16890, WP_001295933.1, A133_RS22395, A133_RS12585, A133_RS12590, A133_RS15510, WP_000934214.1, A133_RS02545, WP_000945867.1, A133_RS13925, A133_RS18980

Subsystem: Starch and sucrose metabolism